# Arginine and proline metabolism - Rhodococcus sp. DMU1
KEGG pathway rhdm00330
Organism: Rhodococcus sp. DMU1 (Prokaryotes > Bacteria > Actinomycetota > Rhodococcus)
The steps and any description are KEGG's general ones. This genome's genes are matched to them by orthology.
Only part of this genome's gene assignments is listed here.
Class: Metabolism > Amino acid metabolism

[Reactions]
* N-Methylhydantoin <=> N-Carbamoylsarcosine. ATP + N-Methylhydantoin + 2 H2O <=> ADP + Orthophosphate + N-Carbamoylsarcosine (R03187, EC 3.5.2.14). Catalysed by N-methylhydantoinase A: HFP48_27580.
* Peptide => L-Proline. Peptide + H2O <=> L-Proline + Peptide (R00135, EC 3.4.11.5). Catalysed by proline iminopeptidase: pip (HFP48_16280).
